Miscellaneous in Campylobacter jejuni subsp jejuni LMG 9879
Subsystem of AGORA2 Campylobacter jejuni subsp jejuni LMG 9879, a genome-scale metabolic model of Campylobacter jejuni subsp jejuni LMG 9879, version 2.01. It holds 11 reactions and 14 genes.

reaction | equation | compartment | EC | gene rule | PMID
AAPAT: ADP:alpha-D-aldose-1-phosphate adenylyltransferase | ADP + beta-L-Aldose 1-phosphate ⇌ ADP-aldose + phosphate | cytosol | - | WP_002851486.1 | -
AMDH: Amide hydrolase | Amide + H2O ⇌ R total + Ammonium | cytosol | - | CJE120_RS02960 or CJE120_RS02810 | -
CSDPGS: cyclic 2,3-diphosphoglycerate synthase | 2,3-bisphosphonato-D-glycerate(5-) + ATP + H+ ⇌ ADP + Cyclic 2,3-bisphospho-D-glycerate + phosphate | cytosol | - | CJE120_RS05985 | -
GLYALDPP: D-Glyceraldehyde 3-phosphate phosphatase | L-arginine + Glyceraldehyde 3-phosphate ⇌ H+ + L-N2-(2-Carboxyethyl)arginine + phosphate | cytosol | - | WP_002878828.1 or CJE120_RS06200 | -
H2CO3D: Carboxylic Acid Dissociation | CO2 + H2O ⇌ H+ + Bicarbonate | cytosol | 4.2.1.1 | WP_002851887.1 or CJE120_RS07365 | -
HMR_9522: Aminoacyl-tRNA Aminoacylhydrolase | N-Substituted-Aminoacyl-tRNA + H2O → N-Substituted-Amino-Acid + tRNA | cytosol | 3.1.1.29 | CJE120_RS02730 | -
OHNADOR: alcohol:NAD+ oxidoreductase | 2-Hydroxymethylnaphthalene + NAD+ ⇌ 2-Naphthaldehyde + H+ + NADH | cytosol | - | WP_002789702.1 or CJE120_RS06125 | -
OHOR: alcohol:NAD+ oxidoreductase | 1-Hydroxymethylnaphthalene + NAD+ ⇌ 1-Naphthaldehyde + H+ + NADH | cytosol | - | WP_002789702.1 or CJE120_RS06125 | -
POHNADOR: primary_alcohol:NAD+ oxidoreductase | Primary alcohol + NAD+ ⇌ Aldehyde + H+ + NADH | cytosol | - | CJE120_RS06125 or WP_002789702.1 | -
PRDX: Peroxidase (Multiple Substrates) | Hydrogen peroxide + methanol → formaldehyde + 2 H2O | cytosol | 1.11.1.21, 1.11.1.6, 1.11.1.7 | (WP_002864222.1 or CJE120_RS05000) or WP_002854219.1 | -
SOHOR: Secondary_alcohol:NAD+ oxidoreductase | Secondary alcohol + NAD+ ⇌ H+ + Ketone + NADH | cytosol | - | WP_002789702.1 or CJE120_RS06125 | -

Genes: WP_002851486.1, CJE120_RS02960, CJE120_RS02810, CJE120_RS05985, WP_002878828.1, CJE120_RS06200, WP_002851887.1, CJE120_RS07365, CJE120_RS02730, WP_002789702.1, CJE120_RS06125, WP_002864222.1, CJE120_RS05000, WP_002854219.1